One subsystem of phaeogem Phytophthora infestans, a genome-scale metabolic model of Phytophthora infestans: 4 reactions and 2 genes.

- L-glutamate + L-cysteine + ATP → phosphate + H+ + γ-L-glutamyl-L-cysteine + ADP in the cytosol. L-Glutamate:L-cysteine gamma-ligase (ADP-forming), encoded by PITG_07991T0.
- hercynine + γ-L-glutamyl-L-cysteine + dioxygen → γ-L-glutamyl-S-(hercyn-2-yl)-L-cysteine S-oxide + H2O in the cytosol. RXN-14430, encoded by PITG_20041T0.
- ergothioneine (thione form) ⇌ ergothioneine in the cytosol. RXN-15804, no gene assigned.
- 2-(hydroxysulfanyl)hercynine + a reduced two electron carrier → ergothioneine + an oxidized electron carrier + H2O in the cytosol. RXN-18089, no gene assigned.

Genes: PITG_07991T0, PITG_20041T0

Subsystem: ergothioneine biosynthesis I (bacteria)